Transport, periplasmatic in Acinetobacter sp SH024 (part 2 of 2)
Subsystem of AGORA2 Acinetobacter sp SH024, a genome-scale metabolic model of Acinetobacter sp SH024, version 2.01. It holds 293 reactions.

- Glycylleucine [periplasm] + H+ [periplasm] → Glycylleucine [cytosol] + H+ [cytosol]. Transport of Glycylleucine by the Apical Pept1 Amino Acid Transporters, periplasmatic, no gene assigned.
- Glycyl-L-methionine [extracellular space] ⇌ Glycyl-L-methionine [periplasm]. Glycyl-L-methionine diffusion extracellular to periplasm, no gene assigned.
- ATP [cytosol] + Glycyl-L-methionine [periplasm] + H2O [cytosol] → ADP [cytosol] + Glycyl-L-methionine [cytosol] + H+ [cytosol] + phosphate [cytosol]. Glycyl-L-methionine transport via ABC system, periplasmatic, no gene assigned.
- Glycylphenylalanine [extracellular space] ⇌ Glycylphenylalanine [periplasm]. Glycylphenylalanine diffusion extracellular to periplasm, no gene assigned.
- ATP [cytosol] + Glycylphenylalanine [periplasm] + H2O [cytosol] → ADP [cytosol] + Glycylphenylalanine [cytosol] + H+ [cytosol] + phosphate [cytosol]. Glycyl-L-phenylalanine transport via ABC system, periplasmatic, no gene assigned.
- Glycylproline [extracellular space] ⇌ Glycylproline [periplasm]. Glycylproline diffusion extracellular to periplasm, no gene assigned.
- ATP [cytosol] + Glycylproline [periplasm] + H2O [cytosol] → ADP [cytosol] + Glycylproline [cytosol] + H+ [cytosol] + phosphate [cytosol]. Glycyl-L-proline transport via ABC system, periplasmatic, no gene assigned.
- Glycyl-L-tyrosine [extracellular space] ⇌ Glycyl-L-tyrosine [periplasm]. Glycyl-L-tyrosine diffusion extracellular to periplasm, no gene assigned.
- ATP [cytosol] + Glycyl-L-tyrosine [periplasm] + H2O [cytosol] → ADP [cytosol] + Glycyl-L-tyrosine [cytosol] + H+ [cytosol] + phosphate [cytosol]. Glycyl-L-tyrosine transport via ABC system, periplasmatic, no gene assigned.
- Glycine [extracellular space] ⇌ Glycine [periplasm]. Glycine diffusion extracellular to periplasm, no gene assigned.
- Glycine [periplasm] + H+ [periplasm] ⇌ Glycine [cytosol] + H+ [cytosol]. Glycine Reversible Transport via Proton Symport, periplasmatic, no gene assigned.
- H2O [extracellular space] ⇌ H2O [periplasm]. Water diffusion extracellular to periplasm, no gene assigned.
- H2O [periplasm] ⇌ H2O [cytosol]. H2O Transport via Diffusion, periplasmatic, no gene assigned.
- Malonate [extracellular space] ⇌ Malonate [periplasm]. Malonate diffusion extracellular to periplasm, no gene assigned.
- Malonate [periplasm] + Sodium [periplasm] ⇌ Malonate [cytosol] + Sodium [cytosol]. Transport of malonate [extraorganism-cytosol](secondary symport), periplasmatic, no gene assigned.
- Hexadecanoate (n-C16:0) [extracellular space] ⇌ Hexadecanoate (n-C16:0) [periplasm]. Hexadecanoate (n-C16:0) diffusion extracellular to periplasm, no gene assigned.
- H+ [periplasm] + Hexadecanoate (n-C16:0) [periplasm] → H+ [cytosol] + Hexadecanoate (n-C16:0) [cytosol]. Hexadecanoate transport via proton symport, periplasmatic, no gene assigned.
- hexanesulfonate [extracellular space] ⇌ hexanesulfonate [periplasm]. hexanesulfonate diffusion extracellular to periplasm, no gene assigned.
- ATP [cytosol] + H2O [cytosol] + hexanesulfonate [periplasm] → ADP [cytosol] + H+ [cytosol] + hexanesulfonate [cytosol] + phosphate [cytosol]. hexanesulfonate transport via ABC system, periplasmatic, no gene assigned.
- ATP [cytosol] + H2O [cytosol] + Hg2+ [cytosol] → ADP [cytosol] + H+ [cytosol] + Hg2+ [periplasm] + phosphate [cytosol]. Mercury (Hg+2) ABC transporter, periplasmatic, no gene assigned.
- Hg2+ [extracellular space] ⇌ Hg2+ [periplasm]. Hg2+ diffusion extracellular to periplasm, no gene assigned.
- L-histidine [extracellular space] ⇌ L-histidine [periplasm]. L-histidine diffusion extracellular to periplasm, no gene assigned.
- ATP [cytosol] + H2O [cytosol] + L-histidine [periplasm] → ADP [cytosol] + H+ [cytosol] + L-histidine [cytosol] + phosphate [cytosol]. L-histidine transport via ABC system, periplasmatic (EC 3.6.3.21), no gene assigned.
- Hypoxanthine [extracellular space] ⇌ Hypoxanthine [periplasm]. Hypoxanthine diffusion extracellular to periplasm, no gene assigned.
- Hypoxanthine [periplasm] ⇌ Hypoxanthine [cytosol]. Hypoxanthine Transport, periplasmatic, no gene assigned.
- H+ [extracellular space] ⇌ H+ [periplasm]. proton diffusion extracellular to periplasm, no gene assigned.
- L-isoleucine [extracellular space] ⇌ L-isoleucine [periplasm]. L-isoleucine diffusion extracellular to periplasm, no gene assigned.
- H+ [periplasm] + L-isoleucine [periplasm] ⇌ H+ [cytosol] + L-isoleucine [cytosol]. L-isoleucine reversible transport via proton symport, periplasmatic, no gene assigned.
- Isethionic acid [extracellular space] ⇌ Isethionic acid [periplasm]. Isethionic acid diffusion extracellular to periplasm, no gene assigned.
- ATP [cytosol] + H2O [cytosol] + Isethionic acid [periplasm] → ADP [cytosol] + H+ [cytosol] + Isethionic acid [cytosol] + phosphate [cytosol]. isethionate transport via ABC system, periplasmatic, no gene assigned.
- D-lactate [extracellular space] ⇌ D-lactate [periplasm]. D-lactate diffusion extracellular to periplasm, no gene assigned.
- H+ [periplasm] + D-lactate [periplasm] ⇌ H+ [cytosol] + D-lactate [cytosol]. D-Lactate Transport via Proton Symport, periplasmatic, no gene assigned.
- L-lactate [extracellular space] ⇌ L-lactate [periplasm]. L-lactate diffusion extracellular to periplasm, no gene assigned.
- H+ [periplasm] + L-lactate [periplasm] ⇌ H+ [cytosol] + L-lactate [cytosol]. L-Lactate Reversible Transport via Proton Symport, periplasmatic, no gene assigned.
- L-cysteate(1-) [extracellular space] ⇌ L-cysteate(1-) [periplasm]. L-cysteate(1-) diffusion extracellular to periplasm, no gene assigned.
- L-cysteate(1-) [periplasm] + ATP [cytosol] + H2O [cytosol] → L-cysteate(1-) [cytosol] + ADP [cytosol] + H+ [cytosol] + phosphate [cytosol]. L-cysteate transport via ABC system, periplasmatic, no gene assigned.
- L-leucine [extracellular space] ⇌ L-leucine [periplasm]. L-leucine diffusion extracellular to periplasm, no gene assigned.
- H+ [periplasm] + L-leucine [periplasm] ⇌ H+ [cytosol] + L-leucine [cytosol]. L-leucine reversible transport via proton symport, periplasmatic, no gene assigned.
- L-lysine [extracellular space] ⇌ L-lysine [periplasm]. L-lysine diffusion extracellular to periplasm, no gene assigned.
- ATP [cytosol] + H2O [cytosol] + L-lysine [periplasm] → ADP [cytosol] + H+ [cytosol] + L-lysine [cytosol] + phosphate [cytosol]. L-lysine transport via ABC system, periplasmatic (EC 3.6.3.21), no gene assigned.
- H+ [periplasm] + L-lysine [periplasm] ⇌ H+ [cytosol] + L-lysine [cytosol]. L-lysine reversible transport via proton symport, periplasmatic, no gene assigned.
- H+ [periplasm] + L-lysine [cytosol] → H+ [cytosol] + L-lysine [periplasm]. L-lysine transport out via proton antiport (cytoplasm to extracellular), periplasmatic, no gene assigned.
- Maltose [extracellular space] ⇌ Maltose [periplasm]. Maltose diffusion extracellular to periplasm, no gene assigned.
- Maltose [periplasm] + Phosphoenolpyruvate [cytosol] → Maltose 6-phosphate [cytosol] + Pyruvate [cytosol]. maltose transport via PEP:Pyr PTS, periplasmatic, no gene assigned.
- L-malate [extracellular space] ⇌ L-malate [periplasm]. (S)-malate(2-) diffusion extracellular to periplasm, no gene assigned.
- 2 H+ [periplasm] + L-malate [periplasm] → 2 H+ [cytosol] + L-malate [cytosol]. Malate transport via proton symport (2 H), periplasmatic, no gene assigned.
- H+ [periplasm] + L-malate [periplasm] ⇌ H+ [cytosol] + L-malate [cytosol]. L-malate reversible transport via proton symport, periplasmatic, no gene assigned.
- D-Mannose [extracellular space] ⇌ D-Mannose [periplasm]. D-Mannose diffusion extracellular to periplasm, no gene assigned.
- D-Mannose [periplasm] + Phosphoenolpyruvate [cytosol] → D-Mannose 6-phosphate [cytosol] + Pyruvate [cytosol]. D-mannose transport via PEP:Pyr PTS, periplasmatic, no gene assigned.
- L-methionyl-L-alanine [extracellular space] ⇌ L-methionyl-L-alanine [periplasm]. L-methionyl-L-alanine diffusion extracellular to periplasm, no gene assigned.
- ATP [cytosol] + H2O [cytosol] + L-methionyl-L-alanine [periplasm] → ADP [cytosol] + H+ [cytosol] + L-methionyl-L-alanine [cytosol] + phosphate [cytosol]. L-methionyl-L-alanine transport via ABC system, periplasmatic, no gene assigned.
- L-methionine-R-sulfoxide [extracellular space] ⇌ L-methionine-R-sulfoxide [periplasm]. L-methionine-R-sulfoxide diffusion extracellular to periplasm, no gene assigned.
- ATP [cytosol] + H2O [cytosol] + L-methionine-R-sulfoxide [periplasm] → ADP [cytosol] + H+ [cytosol] + L-methionine-R-sulfoxide [cytosol] + phosphate [cytosol]. L-methionine R-oxide transport via ABC system, periplasmatic, no gene assigned.
- L-Methionine Sulfoxide [extracellular space] ⇌ L-Methionine Sulfoxide [periplasm]. L-Methionine Sulfoxide diffusion extracellular to periplasm, no gene assigned.
- ATP [cytosol] + H2O [cytosol] + L-Methionine Sulfoxide [periplasm] → ADP [cytosol] + H+ [cytosol] + L-Methionine Sulfoxide [cytosol] + phosphate [cytosol]. L-methionine S-oxide transport via ABC system, periplasmatic, no gene assigned.
- D-Methionine [extracellular space] ⇌ D-Methionine [periplasm]. D-Methionine diffusion extracellular to periplasm, no gene assigned.
- ATP [cytosol] + H2O [cytosol] + D-Methionine [periplasm] → ADP [cytosol] + H+ [cytosol] + D-Methionine [cytosol] + phosphate [cytosol]. D-methionine transport via ABC system, periplasmatic, no gene assigned.
- L-methionine [extracellular space] ⇌ L-methionine [periplasm]. L-methionine diffusion extracellular to periplasm, no gene assigned.
- ATP [cytosol] + H2O [cytosol] + L-methionine [periplasm] → ADP [cytosol] + H+ [cytosol] + L-methionine [cytosol] + phosphate [cytosol]. L-methionine transport via ABC system, periplasmatic, no gene assigned.
- magnesium [extracellular space] ⇌ magnesium [periplasm]. magnesium diffusion extracellular to periplasm, no gene assigned.
- ATP [cytosol] + H2O [cytosol] + magnesium [periplasm] → ADP [cytosol] + H+ [cytosol] + magnesium [cytosol] + phosphate [cytosol]. magnesium transport via ABC system, periplasmatic, no gene assigned.
- magnesium [cytosol] ⇌ magnesium [periplasm]. magnesium transport in/out via permease (no H+), periplasmatic, no gene assigned.
- Mn2+ [extracellular space] ⇌ Mn2+ [periplasm]. Mn2+ diffusion extracellular to periplasm, no gene assigned.
- H+ [periplasm] + Mn2+ [periplasm] → H+ [cytosol] + Mn2+ [cytosol]. manganese transport in via proton symport, periplasmatic, no gene assigned.
- D-Mannitol [extracellular space] ⇌ D-Mannitol [periplasm]. D-Mannitol diffusion extracellular to periplasm, no gene assigned.
- D-Mannitol [periplasm] + Phosphoenolpyruvate [cytosol] → D-Mannitol 1-phosphate [cytosol] + Pyruvate [cytosol]. mannitol transport via PEP:Pyr PTS, periplasmatic, no gene assigned.
- 3-(n-Morpholino)Propanesulfonic Acid [extracellular space] ⇌ 3-(n-Morpholino)Propanesulfonic Acid [periplasm]. 3-(n-Morpholino)Propanesulfonic Acid diffusion extracellular to periplasm, no gene assigned.
- ATP [cytosol] + H2O [cytosol] + 3-(n-Morpholino)Propanesulfonic Acid [periplasm] → ADP [cytosol] + H+ [cytosol] + 3-(n-Morpholino)Propanesulfonic Acid [cytosol] + phosphate [cytosol]. MOPS transport via ABC system, periplasmatic, no gene assigned.
- Menaquinone 7 [extracellular space] ⇌ Menaquinone 7 [periplasm]. Menaquinone 7 diffusion extracellular to periplasm, no gene assigned.
- Menaquinone 7 [periplasm] → Menaquinone 7 [cytosol]. Menaquinone secretion (menaquinone 7), periplasmatic, no gene assigned.
- methanesulfonate [extracellular space] ⇌ methanesulfonate [periplasm]. methanesulfonate diffusion extracellular to periplasm, no gene assigned.
- ATP [cytosol] + H2O [cytosol] + methanesulfonate [periplasm] → ADP [cytosol] + H+ [cytosol] + methanesulfonate [cytosol] + phosphate [cytosol]. methanesulfonate transport via ABC system (periplasm), periplasmatic, no gene assigned.
- Sodium [extracellular space] ⇌ Sodium [periplasm]. Sodium diffusion extracellular to periplasm, no gene assigned.
- Nitrosochloramphenicol [extracellular space] ⇌ Nitrosochloramphenicol [periplasm]. Nitrosochloramphenicol diffusion extracellular to periplasm, no gene assigned.
- Nitrosochloramphenicol [periplasm] ⇌ Nitrosochloramphenicol [cytosol]. Nitrosochloramphenicol transport, reversible, hypothetical reaction, periplasmatic, no gene assigned.
- Ammonium [periplasm] ⇌ Ammonium [cytosol]. Transport of Ammonium ion, periplasmatic, no gene assigned.
- Ammonium [extracellular space] ⇌ Ammonium [periplasm]. Ammonium diffusion extracellular to periplasm, no gene assigned.
- Nitrite [extracellular space] ⇌ Nitrite [periplasm]. Nitrite diffusion extracellular to periplasm, no gene assigned.
- H+ [periplasm] + Nitrite [periplasm] ⇌ H+ [cytosol] + Nitrite [cytosol]. nitrite transport in via proton symport, reversible, periplasmatic, no gene assigned.
- Nitrate [extracellular space] ⇌ Nitrate [periplasm]. Nitrate diffusion extracellular to periplasm, no gene assigned.
- ATP [cytosol] + H2O [cytosol] + Nitrate [periplasm] → ADP [cytosol] + H+ [cytosol] + Nitrate [cytosol] + phosphate [cytosol]. nitrate transport via ABC system, periplasmatic (EC 3.6.3.26), no gene assigned.
- H+ [periplasm] + Nitrate [periplasm] → H+ [cytosol] + Nitrate [cytosol]. nitrate transport in via proton symport, periplasmatic, no gene assigned.
- Nitrazepam, Benzalin, Neozepam [extracellular space] ⇌ Nitrazepam, Benzalin, Neozepam [periplasm]. Nitrazepam, Benzalin, Neozepam diffusion extracellular to periplasm, no gene assigned.
- Nitrazepam, Benzalin, Neozepam [periplasm] ⇌ Nitrazepam, Benzalin, Neozepam [cytosol]. Nitrazepam transport, reversible, hypothetical reaction, periplasmatic, no gene assigned.
- O2 [periplasm] → O2 [cytosol]. O2 transport in via diffusion, periplasmatic, no gene assigned.
- O2 [extracellular space] ⇌ O2 [periplasm]. O2 diffusion extracellular to periplasm, no gene assigned.
- octadecanoate (n-C18:0) [extracellular space] ⇌ octadecanoate (n-C18:0) [periplasm]. octadecanoate (n-C18:0) diffusion extracellular to periplasm, no gene assigned.
- H+ [periplasm] + octadecanoate (n-C18:0) [periplasm] → H+ [cytosol] + octadecanoate (n-C18:0) [cytosol]. Octadecanoate transport via proton symport, periplasmatic, no gene assigned.
- oxalate(2-) [cytosol] → oxalate(2-) [periplasm]. Oxalate secretion by diffusion, periplasmatic, no gene assigned.
- oxalate(2-) [extracellular space] ⇌ oxalate(2-) [periplasm]. oxalate(2-) diffusion extracellular to periplasm, no gene assigned.
- Lead [extracellular space] ⇌ Lead [periplasm]. Lead diffusion extracellular to periplasm, no gene assigned.
- ATP [cytosol] + H2O [cytosol] + Lead [cytosol] → ADP [cytosol] + H+ [cytosol] + Lead [periplasm] + phosphate [cytosol]. Lead (Pb+2) ABC transporter, periplasmatic, no gene assigned.
- Protoheme [extracellular space] ⇌ Protoheme [periplasm]. Protoheme diffusion extracellular to periplasm, no gene assigned.
- ATP [cytosol] + H2O [cytosol] + Protoheme [periplasm] → ADP [cytosol] + H+ [cytosol] + Protoheme [cytosol] + phosphate [cytosol]. Heme transport via ABC system, periplasmatic, no gene assigned.
- L-phenylalanine [extracellular space] ⇌ L-phenylalanine [periplasm]. L-phenylalanine diffusion extracellular to periplasm, no gene assigned.
- H+ [periplasm] + L-phenylalanine [periplasm] ⇌ H+ [cytosol] + L-phenylalanine [cytosol]. L-phenylalanine reversible transport via proton symport, periplasmatic, no gene assigned.
- ATP [cytosol] + H2O [cytosol] + phosphate [periplasm] → ADP [cytosol] + H+ [cytosol] + 2 phosphate [cytosol]. phosphate transport via ABC system, periplasmatic, no gene assigned.
- H+ [periplasm] + phosphate [periplasm] → H+ [cytosol] + phosphate [cytosol]. PIt6b irreversible, periplasmatic, no gene assigned.
- 3 Sodium [periplasm] + phosphate [periplasm] → 3 Sodium [cytosol] + phosphate [cytosol]. PIt7ir, periplasmatic, no gene assigned.
- phosphate [extracellular space] ⇌ phosphate [periplasm]. hydrogenphosphate diffusion extracellular to periplasm, no gene assigned.
- H+ [cytosol] + Diphosphate [cytosol] → H+ [periplasm] + Diphosphate [periplasm]. Diphosphate export via proton symport, periplasmatic, no gene assigned.
- Diphosphate [extracellular space] ⇌ Diphosphate [periplasm]. Diphosphate diffusion extracellular to periplasm, no gene assigned.
- L-proline [extracellular space] ⇌ L-proline [periplasm]. L-proline diffusion extracellular to periplasm, no gene assigned.
- L-proline [periplasm] ⇌ L-proline [cytosol]. Transport of Proline via Pat4, periplasmatic, no gene assigned.
- ATP [cytosol] + H2O [cytosol] + L-proline [periplasm] → ADP [cytosol] + H+ [cytosol] + phosphate [cytosol] + L-proline [cytosol]. L-proline transport via ABC system, periplasmatic, no gene assigned.
- H+ [periplasm] + L-proline [periplasm] → H+ [cytosol] + L-proline [cytosol]. L proline transport in via proton symport, periplasmatic, no gene assigned.
- Sodium [periplasm] + L-proline [periplasm] → Sodium [cytosol] + L-proline [cytosol]. Na+/Proline-L Symporter, periplasmatic, no gene assigned.
- R406 [extracellular space] ⇌ R406 [periplasm]. R406 diffusion extracellular to periplasm, no gene assigned.
- R788 (Fostamatinib) [extracellular space] ⇌ R788 (Fostamatinib) [periplasm]. R788 (Fostamatinib) diffusion extracellular to periplasm, no gene assigned.
- Salicin [extracellular space] ⇌ Salicin [periplasm]. Salicin diffusion extracellular to periplasm, no gene assigned.
- Phosphoenolpyruvate [cytosol] + Salicin [periplasm] → Pyruvate [cytosol] + Salicin 6-phosphate [cytosol]. salicin transport via PEP:Pyr PTS, periplasmatic, no gene assigned.
- D-glucitol [extracellular space] ⇌ D-glucitol [periplasm]. D-glucitol diffusion extracellular to periplasm, no gene assigned.
- Phosphoenolpyruvate [cytosol] + D-glucitol [periplasm] → Pyruvate [cytosol] + D-Sorbitol 6-phosphate [cytosol]. D sorbitol transport via PEPPyr PTS, periplasmatic, no gene assigned.
- D-serine [extracellular space] ⇌ D-serine [periplasm]. D-serine diffusion extracellular to periplasm, no gene assigned.
- H+ [periplasm] + D-serine [periplasm] ⇌ H+ [cytosol] + D-serine [cytosol]. d_Serine transport via proton symport, periplasmatic, no gene assigned.
- L-serine [extracellular space] ⇌ L-serine [periplasm]. L-serine diffusion extracellular to periplasm, no gene assigned.
- H+ [periplasm] + L-serine [periplasm] ⇌ H+ [cytosol] + L-serine [cytosol]. L-serine reversible transport via proton symport, periplasmatic, no gene assigned.
- sulfate [extracellular space] ⇌ sulfate [periplasm]. sulfate diffusion extracellular to periplasm, no gene assigned.
- H+ [periplasm] + sulfate [periplasm] ⇌ H+ [cytosol] + sulfate [cytosol]. sulfate transport in via proton symport, periplasmatic, no gene assigned.
- ATP [cytosol] + H2O [cytosol] + sulfate [periplasm] → ADP [cytosol] + H+ [cytosol] + phosphate [cytosol] + sulfate [cytosol]. sulfate transport via ABC system, periplasmatic (EC 3.6.3.25), no gene assigned.
- Spermidine [extracellular space] ⇌ Spermidine [periplasm]. Spermidine diffusion extracellular to periplasm, no gene assigned.
- ATP [cytosol] + H2O [cytosol] + Spermidine [periplasm] → ADP [cytosol] + H+ [cytosol] + phosphate [cytosol] + Spermidine [cytosol]. spermidine transport via ABC system, periplasmatic (EC 3.6.3.31), no gene assigned.
- Succinate [extracellular space] ⇌ Succinate [periplasm]. Succinate diffusion extracellular to periplasm, no gene assigned.
- 2 H+ [periplasm] + Succinate [periplasm] → 2 H+ [cytosol] + Succinate [cytosol]. succinate transport via proton symport (2 H), periplasmatic, no gene assigned.
- H+ [periplasm] + Succinate [periplasm] ⇌ H+ [cytosol] + Succinate [cytosol]. succinate transport via proton symport, periplasmatic, no gene assigned.
- Sucrose [extracellular space] ⇌ Sucrose [periplasm]. Sucrose diffusion extracellular to periplasm, no gene assigned.
- Phosphoenolpyruvate [cytosol] + Sucrose [periplasm] → Pyruvate [cytosol] + Sucrose 6-phosphate [cytosol]. sucrose transport via PEP:Pyr PTS, periplasmatic, no gene assigned.
- sulfoacetate [extracellular space] ⇌ sulfoacetate [periplasm]. sulfoacetate diffusion extracellular to periplasm, no gene assigned.
- ATP [cytosol] + H2O [cytosol] + sulfoacetate [periplasm] → ADP [cytosol] + H+ [cytosol] + phosphate [cytosol] + sulfoacetate [cytosol]. sulfoacetate transport via ABC system, periplasmatic, no gene assigned.
- Taurine [extracellular space] ⇌ Taurine [periplasm]. Taurine diffusion extracellular to periplasm, no gene assigned.
- ATP [cytosol] + H2O [cytosol] + Taurine [periplasm] → ADP [cytosol] + H+ [cytosol] + phosphate [cytosol] + Taurine [cytosol]. taurine transport via ABC system, periplasmatic (EC 3.6.3.36), no gene assigned.
- Thiamin [extracellular space] ⇌ Thiamin [periplasm]. Thiamin diffusion extracellular to periplasm, no gene assigned.
- H+ [cytosol] + Thiamin [periplasm] ⇌ H+ [periplasm] + Thiamin [cytosol]. Thiamine Transport in via Proton Antiport, periplasmatic, no gene assigned.
- Trehalose [extracellular space] ⇌ Trehalose [periplasm]. Trehalose diffusion extracellular to periplasm, no gene assigned.
- Phosphoenolpyruvate [cytosol] + Trehalose [periplasm] → Pyruvate [cytosol] + alpha,alpha-Trehalose 6-phosphate [cytosol]. trehalose transport via PEP:Pyr PTS, periplasmatic (EC 2.7.1.69), no gene assigned.
- L-tryptophan [extracellular space] ⇌ L-tryptophan [periplasm]. L-tryptophan diffusion extracellular to periplasm, no gene assigned.
- H+ [periplasm] + L-tryptophan [periplasm] ⇌ H+ [cytosol] + L-tryptophan [cytosol]. L-tryptophan reversible transport via proton symport, periplasmatic, no gene assigned.
- thiosulfate(2-) [extracellular space] ⇌ thiosulfate(2-) [periplasm]. thiosulfate(2-) diffusion extracellular to periplasm, no gene assigned.
- ATP [cytosol] + H2O [cytosol] + thiosulfate(2-) [periplasm] → ADP [cytosol] + H+ [cytosol] + phosphate [cytosol] + thiosulfate(2-) [cytosol]. thiosulfate transport via ABC system, periplasmatic (EC 3.6.3.25), no gene assigned.
- tetradecanoate (n-C14:0) [extracellular space] ⇌ tetradecanoate (n-C14:0) [periplasm]. tetradecanoate (n-C14:0) diffusion extracellular to periplasm, no gene assigned.
- H+ [periplasm] + tetradecanoate (n-C14:0) [periplasm] → H+ [cytosol] + tetradecanoate (n-C14:0) [cytosol]. Tetradecanoate transport via proton symport, periplasmatic, no gene assigned.
- L-tyrosine [extracellular space] ⇌ L-tyrosine [periplasm]. L-tyrosine diffusion extracellular to periplasm, no gene assigned.
- uracil [extracellular space] ⇌ uracil [periplasm]. uracil diffusion extracellular to periplasm, no gene assigned.
- H+ [periplasm] + uracil [periplasm] → H+ [cytosol] + uracil [cytosol]. uracil transport in via proton symport, periplasmatic, no gene assigned.
- L-valine [extracellular space] ⇌ L-valine [periplasm]. L-valine diffusion extracellular to periplasm, no gene assigned.
- H+ [periplasm] + L-valine [periplasm] ⇌ H+ [cytosol] + L-valine [cytosol]. L-valine reversible transport via proton symport, periplasmatic, no gene assigned.
- Xanthine [extracellular space] ⇌ Xanthine [periplasm]. Xanthine diffusion extracellular to periplasm, no gene assigned.
- H+ [periplasm] + Xanthine [periplasm] → H+ [cytosol] + Xanthine [cytosol]. xanthine transport in via proton symport, periplasmatic, no gene assigned.